A KEGG organism pathway
Organism: Alteromonas mediterranea UM4b (Prokaryotes > Bacteria > other Gammaproteobacteria > Alteromonas)
Projected from a reference pathway through KEGG orthologs, so not all of it need apply to this organism.

Reaction sequence 1
1) Sulfate => Adenylyl sulfate. ATP + Sulfate <=> Diphosphate + Adenylyl sulfate (R00529, EC 2.7.7.4). Catalysed by sulfate adenylyltransferase subunit 1: I636_06625, I636_06670; sulfate adenylyltransferase subunit 2: I636_06640, I636_06685.
2) Adenylyl sulfate => 3'-Phosphoadenylyl sulfate. ATP + Adenylyl sulfate <=> ADP + 3'-Phosphoadenylyl sulfate (R00509, EC 2.7.1.25). Catalysed by adenylylsulfate kinase: I636_06635, I636_06680.
3) 3'-Phosphoadenylyl sulfate => Sulfite. Thioredoxin + 3'-Phosphoadenylyl sulfate <=> Thioredoxin disulfide + Sulfite + Adenosine 3',5'-bisphosphate (R02021, EC 1.8.4.8). Catalysed by phosphoadenosine phosphosulfate reductase: I636_16185.
4) Sulfite => Hydrogen sulfide. Hydrogen sulfide + 3 NADP+ + 3 H2O <=> Sulfite + 3 NADPH + 3 H+ (R00858, EC 1.8.1.2). Catalysed by sulfite reductase (NADPH) flavoprotein alpha-component: I636_16195; sulfite reductase (NADPH) hemoprotein beta-component: I636_16190.

Further reactions
- Hydrogen sulfide => L-Cysteine. O-Acetyl-L-serine + Hydrogen sulfide <=> L-Cysteine + Acetate (R00897, EC 2.5.1.47). Catalysed by cysteine synthase: I636_06320.

The pathway described above: Sulfur cycle - Alteromonas mediterranea UM4b
KEGG pathway amad01320
Class: Pathway map

Modules complete in this genome
- Cysteine biosynthesis, serine => cysteine (M00021)
- Assimilatory sulfate reduction, sulfate => H2S (M00176)
